One subsystem of 1284663.3 (emmamglass/Bacterial_Pathogens_GENRE_Database), a genome-scale metabolic model of Lactiplantibacillus plantarum ZJ316: 17 reactions and 8 genes.
The model file names no subsystems; reactions are grouped by the subsystem or pathway that their identifiers have in BiGG, VMH, KEGG or MetaCyc, so a group may be only a fragment of its pathway.
The model names genes by KEGG entries, such as bxe:Bxe_A0172. These are probably homologs, not this organism's own genes.

reaction | equation | compartment | EC | gene rule | PMID
(S)-Methylmalonate semialdehyde:NAD+ oxidoreductase | 3-Oxo-2-methylpropanoate + H2O + NAD <-> Methylmalonate + NADH + 2 H+ | cytosol | 1.2.1.3 | bxe:Bxe_A0172 | -
(R)-Methylmalonyl-Coa Coa-Carbonylmutase | L-methylmalonyl-CoA <-> Succinyl-CoA | cytosol | 5.4.99.2 | lis:LIL_20263 | -
3-Hydroxy-2-methylpropanoate:NAD+ oxidoreductase | (2R)-3-hydroxy-2-methylpropanoate + NAD <-> (2S)-2-methyl-3-oxopropanoate + NADH + H+ | cytosol | 1.1.1.31, 1.1.1.35 | lpt:zj316_2472 | -
Enoyl-Coa Hydratase, 3-Hydroxyisovaleryl-Coa Forming | Dimethylacryloyl-CoA + H2O <-> 3-Hydroxyisovaleryl-CoA | cytosol | 4.2.1.17 | dex:HWD60_13890 | -
Unsaturated Acyl-Coa Hydratase | 2-methyl-3-hydroxy-butyryl-CoA <-> Tiglyl-CoA + H2O | cytosol | 4.2.1.17 | dex:HWD60_13890 | -
2-Methylbutanoyl-Coa:(Acceptor) Oxidoreductase | 2-Methylbutyryl-CoA + A <-> Tiglyl-CoA + AH2 | cytosol | 1.3.8.1, 1.3.99.12, 1.3.99.3 | fnu:FN1424 | -
2-methylpropanoyl-CoA:(acceptor) 2,3-oxidoreductase | Isobutyryl-CoA + A <-> Methacrylyl-CoA + AH2 | cytosol | 1.3.8.1, 1.3.99.-, 1.3.99.12 | fnu:FN1424 | -
(S)-3-Hydroxyisobutyryl-CoA hydro-lyase | Methacrylyl-CoA + H2O <-> (S)-3-Hydroxyisobutyryl-CoA | cytosol | 4.2.1.17 | dex:HWD60_13890 | -
Valine Transaminase | 2-Oxoglutarate + L-Valine <-> L-Glutamate + 3-Methyl-2-oxobutanoate | cytosol | 2.6.1.42, 2.6.1.6 | lpj:JDM1_1995 | -
Isoleucine Transaminase | 2-Oxoglutarate + L-Isoleucine <-> L-Glutamate + 3MOP | cytosol | 2.6.1.42 | lpj:JDM1_1995 | -
BRANCHED-CHAINAMINOTRANSFERLEU-RXN | 2-Oxoglutarate + L-Leucine <-> L-Glutamate + 4MOP | cytosol | 2.6.1.42, 2.6.1.6, 2.6.1.67 | lpj:JDM1_1995 | -
3-methyl-2-oxobutanoate dehydrogenase, 4-Methyl-2-oxopentanoate transforming | TPP + 4MOP + H+ <-> CO2 + 3-Methyl-1-hydroxybutyl-TPP | cytosol | 1.2.4.4 | rhr:CKA34_16450 or sta:STHERM_c19760 | -
rxn07433 | Lipoamide + 3-Methyl-1-hydroxybutyl-TPP <-> S-(3-Methylbutanoyl)-dihydrolipoamide-E + TPP + H+ | cytosol | 1.2.4.4 | rhr:CKA34_16450 or sta:STHERM_c19760 | -
rxn07435 | Lipoamide + 2-Methyl-1-hydroxybutyl-TPP <-> S-(2-Methylbutanoyl)-dihydrolipoamide-E + TPP + H+ | cytosol | 1.2.4.4 | rhr:CKA34_16450 or sta:STHERM_c19760 | -
3-methyl-2-oxobutanoate dehydrogenase, 3-Methyl-2-oxopentanoate transforming | 3MOP + TPP + H+ <-> CO2 + 2-Methyl-1-hydroxybutyl-TPP | cytosol | 1.2.4.4 | rhr:CKA34_16450 or sta:STHERM_c19760 | -
3-methyl-2-oxobutanoate dehydrogenase, 2-Methyl-1-hydroxypropyl-ThPP transforming | 2-Methyl-1-hydroxypropyl-TPP + Lipoamide <-> TPP + S-(2-Methylpropionyl)-dihydrolipoamide | cytosol | 1.2.4.4 | rhr:CKA34_16450 or sta:STHERM_c19760 | -
3-methyl-2-oxobutanoate dehydrogenase | TPP + H+ + 3-Methyl-2-oxobutanoate <-> CO2 + 2-Methyl-1-hydroxypropyl-TPP | cytosol | 1.2.4.4 | rhr:CKA34_16450 or sta:STHERM_c19760 | -

Genes: rhr:CKA34_16450, sta:STHERM_c19760, bxe:Bxe_A0172, lis:LIL_20263, lpt:zj316_2472, dex:HWD60_13890, fnu:FN1424, lpj:JDM1_1995

Subsystem: Valine, leucine and isoleucine degradation